Gut microbiome atlas model msp_0360: Glyoxylate and dicarboxylate metabolism
Organism: [Clostridium] asparagiforme == lavalense (metagenomic species pangenome msp_0360)
10 reactions.
The model file names no subsystems; reactions are grouped by the subsystem or pathway that their identifiers have in BiGG, VMH, KEGG or MetaCyc, so a group may be only a fragment of its pathway.

- Tartrate -> H2O + Oxaloacetate in the cytosol. (R,R)-Tartrate hydro-lyase (EC 4.2.1.32, 4.2.1.81), no gene assigned.
- 4-Hydroxy-2-oxoglutarate -> Pyruvate + Glyoxalate in the cytosol. 4-Hydroxy-2-oxoglutarate glyoxylate-lyase (EC 4.1.3.16, 4.1.1.3, 4.1.2.14), no gene assigned.
- NADH + Glyoxalate + H+ -> NAD + Glycolate in the cytosol. Glycolate:NAD+ oxidoreductase (EC 1.1.1.26, 1.1.1.29), no gene assigned.
- O2 + Glycolate -> H2O2 + Glyoxalate in the cytosol. (S)-2-Hydroxy-acid:oxygen 2-oxidoreductase (EC 1.1.3.15), no gene assigned.
- NAD + Formate -> NADH + CO2 in the cytosol. Formate:NAD+ oxidoreductase (EC 1.2.1.2), no gene assigned.
- NAD + Glycine + Tetrahydrofolate <-> NADH + CO2 + NH3 + 5-10-Methylenetetrahydrofolate in the cytosol. glycine synthase (EC 2.1.2.10), no gene assigned.
- H2O + NAD + Glycolaldehyde -> NADH + 2 H+ + Glycolate in the cytosol. glycolaldehyde:NAD+ oxidoreductase (EC 1.2.1.21), no gene assigned.
- NADH + H+ + Tartronate semialdehyde -> NAD + Glycerate in the cytosol. (R)-Glycerate:NAD+ oxidoreductase (EC 1.1.1.60), no gene assigned.
- NADPH + H+ + Tartronate semialdehyde -> NADP + Glycerate in the cytosol. (R)-Glycerate:NADP+ oxidoreductase (EC 1.1.1.60), no gene assigned.
- NADPH + H+ + Acetoacetyl-CoA -> NADP + (R)-3-Hydroxybutanoyl-CoA in the cytosol. (R)-3-Hydroxybutanoyl-CoA:NADP+ oxidoreductase (EC 1.1.1.36), no gene assigned.